Path2Models BMID000000140214: Pantothenate and CoA biosynthesis
Organism: Sulfurihydrogenibium azorense (strain Az-Fu1 / DSM 15241 / OCM 825)
20 reactions and 28 genes.
The model assigns no subsystems; reactions are grouped by the KEGG pathway of their KEGG reaction, so a group may be only a fragment of its pathway. Arrows are two-way because the pipeline did not curate directions.

- H(+) + 2 pyruvate ⇌ CO(2) + 2-acetyllactate in the intracellular. pyruvate:pyruvate acetaldehydetransferase (decarboxylating) (EC 2.2.1.6, 4.1.3.18), encoded by SULAZ_0083 or SULAZ_0084 or MetaCyc_GHRE_81_MONOMER or MetaCyc_GHRE_82_MONOMER.
- H(+) + 2-acetyllactate + NADPH ⇌ NADP(+) + 2,3-dihydroxy-3-methylbutanoate in the intracellular. 2,3-Dihydroxy-3-methylbutanoate:NADP+ oxidoreductase (isomerizing) (EC 1.1.1.86), encoded by SULAZ_0081 or MetaCyc_GHRE_79_MONOMER.
- 2,3-dihydroxy-3-methylbutanoate ⇌ H2O + 3-methyl-2-oxobutanoate in the intracellular. 2,3-Dihydroxy-3-methylbutanoate hydro-lyase (EC 4.2.1.9), encoded by SULAZ_0898 or MetaCyc_GHRE_896_MONOMER.
- 3-methyl-2-oxobutanoate + L-glutamate ⇌ L-valine zwitterion + 2-oxoglutarate in the intracellular. L-Valine:2-oxoglutarate aminotransferase (EC 2.6.1.42, 2.6.1.6), encoded by SULAZ_0763 or MetaCyc_GHRE_761_MONOMER.
- (6R)-5,10-methylenetetrahydrofolate + H2O + 3-methyl-2-oxobutanoate ⇌ (6S)-5,6,7,8-tetrahydrofolate + 2-dehydropantoate in the intracellular. 5,10-Methylenetetrahydrofolate:3-methyl-2-oxobutanoate hydroxymethyltransferase (EC 2.1.2.11), encoded by SULAZ_1392 or MetaCyc_GHRE_1389_MONOMER.
- H(+) + NADPH + 2-dehydropantoate ⇌ NADP(+) + (R)-pantoate in the intracellular. (R)-Pantoate:NADP+ 2-oxidoreductase (EC 1.1.1.169), encoded by SULAZ_1670 or MetaCyc_GHRE_1668_MONOMER.
- H(+) + diphosphate(3-) + AMP + (R)-pantothenate ⇌ beta-alanine zwitterion + ATP + (R)-pantoate in the intracellular. (R)-Pantoate:beta-alanine ligase (AMP-forming) (EC 6.3.2.1), encoded by SULAZ_0018 or MetaCyc_GHRE_16_MONOMER.
- H(+) + L-aspartate(1-) ⇌ CO(2) + beta-alanine zwitterion in the intracellular. L-aspartate 1-carboxy-lyase (beta-alanine-forming) (EC 4.1.1.11, 4.1.1.15), encoded by SULAZ_1371 or MetaCyc_GHRE_1368_MONOMER.
- H2O + (R)-pantothenate ⇌ beta-alanine zwitterion + (R)-pantoate in the intracellular. Pantothenate amidohydrolase (EC 3.5.1.22), encoded by SULAZ_0018.
- H(+) + N-[(R)-4-phosphonatopantothenoyl]-L-cysteinate ⇌ CO(2) + D-pantetheine 4'-phosphate in the intracellular. N-[(R)-4'-Phosphopantothenoyl]-L-cysteine carboxy-lyase (EC 4.1.1.36), encoded by SULAZ_0961 or MetaCyc_GHRE_959_MONOMER.
- H(+) + D-pantetheine 4'-phosphate + ADP ⇌ pantetheine + ATP in the intracellular. ATP:pantothenate 4'-phosphotransferase (EC 2.7.1.33, 2.7.1.34), encoded by SULAZ_1714.
- H(+) + ATP + D-pantetheine 4'-phosphate ⇌ diphosphate(3-) + 3'-dephospho-CoA(2-) in the intracellular. ATP:pantetheine-4'-phosphate adenylyltransferase (EC 2.7.7.3), encoded by SULAZ_1431 or MetaCyc_GHRE_1428_MONOMER.
- H(+) + CoA + ADP ⇌ ATP + 3'-dephospho-CoA(2-) in the intracellular. ATP:dephospho-CoA 3'-phosphotransferase (EC 2.7.1.24), encoded by SULAZ_1717 or MetaCyc_GHRE_1715_MONOMER.
- H2O + 3'-dephospho-CoA(2-) ⇌ 2 H(+) + AMP + D-pantetheine 4'-phosphate in the intracellular. Dephospho-CoA nucleotidohydrolase (EC 3.6.1.9), encoded by SULAZ_1431.
- H2O + holo-[acyl-carrier protein] ⇌ apo-[acyl-carrier protein] + D-pantetheine 4'-phosphate in the intracellular. [Acyl-carrier-protein] 4'-pantetheine-phosphohydrolase (EC 3.1.4.14), no gene assigned.
- CoA + apo-[acyl-carrier protein] ⇌ adenosine 3',5'-bisphosphate + holo-[acyl-carrier protein] in the intracellular. CoA:apo-[acyl-carrier-protein] pantetheinephosphotransferase (EC 2.7.8.-, 2.7.8.7), encoded by SULAZ_0185 or MetaCyc_GHRE_183_MONOMER.
- H(+) + diphosphate(3-) + AMP + N-[(R)-4-phosphonatopantothenoyl]-L-cysteinate ⇌ ATP + (R)-4'-phosphopantothenate + L-cysteine zwitterion in the intracellular. (R)-4'-Phosphopantothenate:L-cysteine ligase (EC 6.3.2.5), encoded by SULAZ_0961.
- (R)-4'-phosphopantothenate + L-cysteine zwitterion + CTP(3-) ⇌ H(+) + diphosphate(3-) + CMP + N-[(R)-4-phosphonatopantothenoyl]-L-cysteinate in the intracellular. (R)-4'-Phosphopantothenate:L-cysteine ligase (EC 6.3.2.5), encoded by SULAZ_0961 or MetaCyc_GHRE_959_MONOMER.
- H(+) + N-[(R)-4-phosphonatopantothenoyl]-L-cysteinate + ADP ⇌ ATP + N-[(R)-pantothenoyl]-L-cysteinate in the intracellular. ATP:pantothenate 4'-phosphotransferase (EC 2.7.1.33), encoded by SULAZ_1714.
- H(+) + (R)-4'-phosphopantothenate + ADP ⇌ ATP + (R)-pantothenate in the intracellular. ATP:pantothenate 4'-phosphotransferase (EC 2.7.1.33), encoded by SULAZ_1714 or MetaCyc_GHRE_1712_MONOMER.